Path2Models BMID000000140561: Terpenoid backbone biosynthesis
Organism: Arcobacter nitrofigilis (strain ATCC 33309 / DSM 7299 / LMG 7604 / NCTC 12251 / CI)
17 reactions and 12 genes.
The model assigns no subsystems; reactions are grouped by the KEGG pathway of their KEGG reaction, so a group may be only a fragment of its pathway. Arrows are two-way because the pipeline did not curate directions.

- CoA + acetoacetyl-CoA(4-) <=> 2 acetyl-CoA(4-) in the intracellular. Acetyl-CoA:acetyl-CoA C-acetyltransferase (EC 2.3.1.16, 2.3.1.9), encoded by Arnit_1348. KEGG R00238.
- H(+) + pyruvate + D-glyceraldehyde 3-phosphate <=> CO(2) + 1-deoxy-D-xylulose 5-phosphate(2-) in the intracellular. 1-Deoxy-D-xylulose-5-phosphate pyruvate-lyase (carboxylating) (EC 2.2.1.7), encoded by Arnit_0430. KEGG R05636.
- H(+) + NADPH + 1-deoxy-D-xylulose 5-phosphate(2-) <=> 2-C-methyl-D-erythritol 4-phosphate(2-) + NADP(+) in the intracellular. 1-Deoxy-D-xylulose-5-phosphate isomeroreductase (EC 1.1.1.267), encoded by Arnit_0310. KEGG R05688.
- H(+) + diphosphate(3-) + 4-CDP-2-C-methyl-D-erythritol(2-) <=> H(+) + 2-C-methyl-D-erythritol 4-phosphate(2-) + CTP(3-) in the intracellular. CTP: 2-C-Methyl-D-erythritol 4-phosphate cytidylyltransferase (EC 2.7.7.60), encoded by Arnit_0244. KEGG R05633.
- Dimethylallyl diphosphate + H2O + NADP(+) <=> H(+) + NADPH + 1-hydroxy-2-methyl-2-(E)-butenyl 4-diphosphate in the intracellular. dimethyallyl diphosphate:NADP+ oxidoreductase (EC 1.17.1.2), encoded by Arnit_0489. KEGG R07219.
- H(+) + 2-C-methyl-D-erythritol 2,4-cyclic diphosphate(2-) + 2 reduced ferredoxin <=> 2 oxidized ferredoxin + H2O + 1-hydroxy-2-methyl-2-(E)-butenyl 4-diphosphate in the intracellular. (E)-4-hydroxy-3-methylbut-2-en-1-yl-diphosphate:oxidized ferredoxin oxidoreductase (hydrating) (EC 1.17.7.1), encoded by Arnit_0930. KEGG R08689.
- Dimethylallyl diphosphate + H2O + NAD(+) <=> H(+) + NADH(2-) + 1-hydroxy-2-methyl-2-(E)-butenyl 4-diphosphate in the intracellular. R08210 (EC 1.17.1.2), encoded by Arnit_0489. KEGG R08210.
- H2O + NADP(+) + Isopentenyl diphosphate <=> H(+) + NADPH + 1-hydroxy-2-methyl-2-(E)-butenyl 4-diphosphate in the intracellular. isopentenyl-diphosphate:NAD(P)+ oxidoreductase (EC 1.17.1.2), encoded by Arnit_0489. KEGG R05884.
- H2O + NAD(+) + Isopentenyl diphosphate <=> H(+) + NADH(2-) + 1-hydroxy-2-methyl-2-(E)-butenyl 4-diphosphate in the intracellular. isopentenyl-diphosphate:NAD+ oxidoreductase (EC 1.17.1.2), encoded by Arnit_0489. KEGG R08209.
- H(+) + Geranylgeranyl diphosphate + 3 NADPH <=> 3 NADP(+) + Phytyl diphosphate in the intracellular. geranylgeranyl reductase (EC 1.3.1.83), encoded by Arnit_0931. KEGG R02063.
- H(+) + 4-CDP-2-C-methyl-D-erythritol 2-phosphate + ADP <=> 4-CDP-2-C-methyl-D-erythritol(2-) + ATP in the intracellular. ATP:4-(Cytidine 5'-diphospho)-2-C-methyl-D-erythritol 2-phosphotransferase (EC 2.7.1.148), encoded by Arnit_0456. KEGG R05634.
- 4-CDP-2-C-methyl-D-erythritol 2-phosphate <=> 2-C-methyl-D-erythritol 2,4-cyclic diphosphate(2-) + CMP in the intracellular. 2-Phospho-4-(cytidine 5'-diphospho)-2-C-methyl-D-erythritol CMP-lyase (cyclizing) (EC 4.6.1.12), encoded by Arnit_0244. KEGG R05637.
- Dimethylallyl diphosphate + Isopentenyl diphosphate <=> Geranyl diphosphate + diphosphate(3-) in the intracellular. GPPSYN-RXN (EC 2.5.1.1, 2.5.1.10, 2.5.1.29), encoded by Arnit_0696. KEGG R01658.
- Geranyl diphosphate + Isopentenyl diphosphate <=> diphosphate(3-) + Farnesyl diphosphate in the intracellular. Geranyl-diphosphate:isopentenyl-diphosphate geranyltrans-transferase (EC 2.5.1.1, 2.5.1.10, 2.5.1.29), encoded by Arnit_0696. KEGG R02003.
- Farnesyl diphosphate + 8 Isopentenyl diphosphate <=> 8 diphosphate(3-) + Undecaprenyl diphosphate in the intracellular. (2E,6E)-farnesyl-diphosphate:isopentenyl-diphosphate cistransferase (adding 8 isopentenyl units) (EC 2.5.1.31), encoded by Arnit_2914. KEGG R06447.
- Farnesyl diphosphate + 5 Isopentenyl diphosphate <=> 5 diphosphate(3-) + all-trans-Octaprenyl diphosphate in the intracellular. (2E,6E)-farnesyl-diphosphate:isopentenyl-diphosphate farnesyltranstransferase (adding 5 isopentenyl units) (EC 2.5.1.90), encoded by Arnit_0645. KEGG R09248.
- H2O + S-Farnesyl protein <=> a peptide + Protein C-terminal S-farnesyl-L-cysteine in the intracellular. CAAX protease (EC 3.4.22.-, 3.4.24.84), encoded by Arnit_1824. KEGG R09845.

Genes: Arnit_1348, Arnit_0430, Arnit_0310, Arnit_0244, Arnit_0456, Arnit_0930, Arnit_0489, Arnit_0696, Arnit_2914, Arnit_0931, Arnit_0645, Arnit_1824